Cardiolipin Biosynthesis CL(18:1(9Z)/18:1(9Z)/22:5(4Z,7Z,10Z,13Z,16Z)/16:1(9Z)) (SMP0079266, PW080282)

Organism: Bos taurus
Category: Metabolite Pathway / Metabolic
Propagated by homology from SMP0029068

Summary
Cardiolipin (CL) is an important component of the inner mitochondrial membrane where it constitutes about 20% of the total lipid composition. It is essential for the optimal function of numerous enzymes that are involved in mitochondrial energy metabolism. (Wikipedia) Cardiolipin biosynthesis occurs mainly in the mitochondria, but there also exists an alternative synthesis route for CDP-diacylglycerol that takes place in the endoplasmic reticulum. This second route may supplement this pathway. All membrane-localized enzymes are coloured dark green in the image. First, dihydroxyacetone phosphate (or glycerone phosphate) from glycolysis is used by the cytosolic enzyme glycerol-3-phosphate dehydrogenase [NAD(+)] to synthesize sn-glycerol 3-phosphate. Second, the mitochondrial outer membrane enzyme glycerol-3-phosphate acyltransferase esterifies an acyl-group to the sn-1 position of sn-glycerol 3-phosphate to form 1-acyl-sn-glycerol 3-phosphate (lysophosphatidic acid or LPA). Third, the enzyme 1-acyl-sn-glycerol-3-phosphate acyltransferase converts LPA into phosphatidic acid (PA or 1,2-diacyl-sn-glycerol 3-phosphate) by esterifying an acyl-group to the sn-2 position of the glycerol backbone. PA is then transferred to the inner mitochondrial membrane to continue cardiolipin synthesis. Fourth, magnesium-dependent phosphatidate cytidylyltransferase catalyzes the conversion of PA into CDP-diacylglycerol. Fifth, CDP-diacylglycerol--glycerol-3-phosphate 3-phosphatidyltransferase synthesizes phosphatidylglycerophosphate (PGP). Sixth, phosphatidylglycerophosphatase and protein-tyrosine phosphatase dephosphorylates PGP to form phosphatidylglycerol (PG). Last, cardiolipin synthase catalyzes the synthesis of cardiolipin by transferring a phosphatidyl group from a second CDP-diacylglycerol to PG. It requires a divalent metal cation cofactor.

Reactions and transport
1. NADH + Dihydroxyacetone phosphate + Hydrogen Ion => NAD + Glycerol 3-phosphate; catalysed by Glycerol-3-phosphate dehydrogenase [NAD(+)], cytoplasmic (GPD1)
2. Oleoyl-CoA + Glycerol 3-phosphate => Coenzyme A + LPA(18:1(9Z)/0:0); catalysed by Dihydroxyacetone phosphate acyltransferase (GNPAT)
3. LPA(18:1(9Z)/0:0) + Oleoyl-CoA => Coenzyme A + PA(18:1(9Z)/18:1(9Z)); catalysed by 1-acyl-sn-glycerol-3-phosphate acyltransferase delta (AGPAT4)
4. Transport: PA(18:1(9Z)/18:1(9Z)) [Mitochondrial Outer Membrane] => PA(18:1(9Z)/18:1(9Z)) [Mitochondrial Inner Membrane]
5. Cytidine triphosphate + PA(18:1(9Z)/18:1(9Z)) => CDP-DG(18:1(9Z)/18:1(9Z)) + Pyrophosphate; catalysed by Phosphatidate cytidylyltransferase 2 (CDS2); EC 2.7.7.41
6. CDP-DG(18:1(9Z)/18:1(9Z)) + Glycerol 3-phosphate => Cytidine monophosphate + PGP(18:1(9Z)/18:1(9Z)); catalysed by CDP-diacylglycerol--glycerol-3-phosphate 3-phosphatidyltransferase, mitochondrial (PGS1); EC 2.7.8.5
7. Water + PGP(18:1(9Z)/18:1(9Z)) => PG(18:1(9Z)/18:1(9Z)) + Phosphate; catalysed by Protein tyrosine phosphatase, mitochondrial 1 (PTPMT1)
8. CDP-DG(22:5(4Z,7Z,10Z,13Z,16Z)/16:1(9Z)) + PG(18:1(9Z)/18:1(9Z)) => Cytidine monophosphate + CL(18:1(9Z)/18:1(9Z)/22:5(4Z,7Z,10Z,13Z,16Z)/16:1(9Z)); catalysed by CRLS1 protein (CRLS1)

Linked pathways
Glycolysis via Dihydroxyacetone phosphate

Proteins
Glycerol-3-phosphate dehydrogenase [NAD(+)], cytoplasmic (GPD1, Q5EA88); Phosphatidate cytidylyltransferase 2 (CDS2, A0JNC1); Dihydroxyacetone phosphate acyltransferase (GNPAT, A4IF87); CDP-diacylglycerol--glycerol-3-phosphate 3-phosphatidyltransferase, mitochondrial (PGS1, Q2KJ28); CRLS1 protein (CRLS1, A5PJS7); Protein tyrosine phosphatase, mitochondrial 1 (PTPMT1, Q2NKZ7); 1-acyl-sn-glycerol-3-phosphate acyltransferase delta (AGPAT4, Q5E9R2)

Metabolites
CDP-DG(18:1(9Z)/18:1(9Z)); CDP-DG(22:5(4Z,7Z,10Z,13Z,16Z)/16:1(9Z)); CL(18:1(9Z)/18:1(9Z)/22:5(4Z,7Z,10Z,13Z,16Z)/16:1(9Z)); Coenzyme A; Cytidine monophosphate; Cytidine triphosphate; Dihydroxyacetone phosphate; Glycerol 3-phosphate; Hydrogen Ion; LPA(18:1(9Z)/0:0); NAD; NADH; Oleoyl-CoA; PA(18:1(9Z)/18:1(9Z)); PG(18:1(9Z)/18:1(9Z)); PGP(18:1(9Z)/18:1(9Z)); Phosphate; Pyrophosphate; Water

References
PMID 22409430, PMID 16305752, PMID 19393038